One subsystem of Bifidobacterium longum longum ATCC 55813 (cgj-tang/MAMBO_MCMC_run), a genome-scale metabolic model of Bifidobacterium longum: 15 reactions and 17 genes.
The model file names no subsystems; reactions are grouped by the subsystem or pathway that their identifiers have in BiGG, VMH, KEGG or MetaCyc, so a group may be only a fragment of its pathway.

- D-Erythrose 4-phosphate + H2O + Phosphoenolpyruvate → 2-Dehydro-3-deoxy-D-arabino-heptonate 7-phosphate + phosphate in the cytosol. 3-deoxy-D-arabino-heptulosonate 7-phosphate synthetase (EC 4.1.2.15), encoded by 0000000.0.peg.1828 [g147] and 0000000.0.peg.1830 [g148].
- 2-Dehydro-3-deoxy-D-arabino-heptonate 7-phosphate → 3-Dehydroquinate + phosphate in the cytosol. 3-dehydroquinate synthase (EC 4.2.3.4), encoded by 0000000.0.peg.343 [g169].
- 3-Dehydroquinate → 3-Dehydroshikimate + H2O in the cytosol. 3-dehydroquinate dehydratase, irreversible (EC 4.2.1.10), encoded by 0000000.0.peg.342 [g170].
- 3-Dehydroshikimate + H+ + NADPH ⇌ NADP+ + Shikimate in the cytosol. shikimate dehydrogenase (EC 1.1.1.25), encoded by 0000000.0.peg.1218 [g407].
- ATP + Shikimate → ADP + H+ + Shikimate 5-phosphate in the cytosol. shikimate kinase (EC 2.7.1.71), encoded by 548480.3.peg.343 [g408].
- Phosphoenolpyruvate + Shikimate 5-phosphate ⇌ 5-O-(1-Carboxyvinyl)-3-phosphoshikimate + phosphate in the cytosol. 3-phosphoshikimate 1-carboxyvinyltransferase (EC 2.5.1.19), encoded by 548480.3.peg.449 [g383].
- 5-O-(1-Carboxyvinyl)-3-phosphoshikimate → chorismate + phosphate in the cytosol. chorismate synthase (EC 4.2.3.5), encoded by 548480.3.peg.345 [g131].
- chorismate + L-glutamine → anthranilate + L-glutamate(1-) + H+ + pyruvate in the cytosol. anthranilate synthase (EC 4.1.3.27), encoded by 548480.3.peg.1234 [g71] and 548480.3.peg.1515 [g72].
- anthranilate + 5-Phospho-alpha-D-ribose 1-diphosphate → Diphosphate + N-(5-Phospho-D-ribosyl)anthranilate in the cytosol. anthranilate phosphoribosyltransferase (EC 2.4.2.18), encoded by 548480.3.peg.1448 [g70].
- 2-Oxoglutarate + L-phenylalanine ⇌ L-glutamate(1-) + keto-phenylpyruvate in the cytosol. phenylalanine transaminase (EC 2.6.1.58), encoded by 0000000.0.peg.1126 [g183] or 0000000.0.peg.1318 [g356].
- 2-Oxoglutarate + L-tyrosine ⇌ 3-(4-hydroxyphenyl)pyruvate + L-glutamate(1-) in the cytosol. tyrosine transaminase (EC 2.6.1.5), encoded by 0000000.0.peg.1126 [g183] or 0000000.0.peg.1318 [g356].
- chorismate → Prephenate in the cytosol. chorismate mutase (EC 5.4.99.5), encoded by 548480.3.peg.1769 [g130].
- H+ + Prephenate → CO2 + H2O + keto-phenylpyruvate in the cytosol. prephenate dehydratase (EC 4.2.1.51), encoded by 548480.3.peg.1408 [g369].
- 1-(2-Carboxyphenylamino)-1-deoxy-D-ribulose 5-phosphate + H+ → C-(3-Indolyl)-glycerol 3-phosphate + CO2 + H2O in the cytosol. indole-3-glycerol-phosphate synthase (EC 4.1.1.48), encoded by 548480.3.peg.1161 [g268].
- C-(3-Indolyl)-glycerol 3-phosphate + L-serine → Glyceraldehyde 3-phosphate + H2O + L-tryptophan in the cytosol. tryptophan synthase (indoleglycerol phosphate) (EC 4.2.1.20), encoded by 548480.3.peg.1161 [g268] and 548480.3.peg.1162 [g437].

Subsystem: Tyrosine, Tryptophan, and Phenylalanine Metabolism